Phosphatidylcholine Biosynthesis PC(18:3(6Z,9Z,12Z)/20:1(13Z)) (SMP0063872, PW064880)

Organism: Arabidopsis thaliana
Category: Metabolic

Summary:
Phosphatidylcholines (PC) are a class of phospholipids that incorporate a phosphocholine headgroup into a diacylglycerol backbone. They are the most abundant phospholipid in eukaryotic cell membranes and has both structural and signalling roles. In eukaryotes, there exist two phosphatidylcholine biosynthesis pathways: the Kennedy pathway and the methylation pathway. The Kennedy pathway begins with the direct phosphorylation of free choline into phosphocholine followed by conversion into CDP-choline and subsequently phosphatidylcholine. It is the major synthesis route in animals. The methylation pathway involves the 3 successive methylations of phosphoethanolamine to form phosphocholine which is then funnelled into the Kennedy pathway to make phosphatidylcholine. In plants, phosphatidylcholine biosynthesis is implemented using a mix between the two pathways. An alternative of the methylation pathway uses phosphatidylethanolamine as a starting compound, but no enzyme has been found in Arabidopsis to catalyze the first methylation to form phosphatidyl-N-methylethanolamine. Many enzymes involved in this pathway are localized to the cell membrane but are not drawn as such for clarity. Instead, they are indicated with a dark green colour and appear to be free floating in the cytosol. The first reaction of the Kennedy pathway involves the membrane-localized enzyme choline/ethanolamine kinase catalyzing the conversion of choline into phosphocholine. Second, choline-phosphate cytidylyltransferase catalyzes the conversion of phosphocholine to CDP-choline. Last, choline/ethanolaminephosphotransferase, localized to the cell membrane, catalyzes phosphatidylcholine biosynthesis from CDP-choline. It requires either magnesium or manganese ions as cofactors. Note that phosphatidylcholine can be converted to either phosphocholine by a non-specific phospholipase or converted to choline by phospholipase D. Phosphocholine can also be converted to choline via phosphoethanolamine/phosphocholine phosphatase. The methylation pathway begins with serine decarboxylase catalyzing the biosynthesis of ethanolamine from serine. It requires pyridoxal 5'-phosphate as a cofactor. Next, choline/ethanolamine kinase, localized to the cell membrane, catalyzes the conversion of ethanolamine to phosphoethanolamine. Phosphoethanolamine N-methyltransferase (PEAMT), located in the cytosol, then catalyzes three sequential N-methylation steps to convert phosphoethanolamine to phosphocholine. PEAMT uses S-adenosyl-L-methionine as a methyl donor. Phosphocholine then enters the Kennedy pathway. Alternatively, in a subpathway parallel to the Kennedy pathway, phosphoethanolamine can be converted into phosphatidylethanolamine. Phosphatidylethanolamine is also synthesized from phosphatidylserine in the endoplasmic reticulum by phosphatidylserine decarboxylase. Note that phosphatidylethanolamine can be converted to either phosphoethanolamine by a non-specific phospholipase or converted to ethanolamine by phospholipase D. The two methylated intermediates N-methylethanolamine phosphate and N-dimethylethanolamine phosphate can also undergo reactions parallel to the Kennedy pathway to form the methylated intermediates of phosphatidylethanolamine (otherwise catalyzed by phosphatidyl-N-methylethanolamine N-methyltransferase, localized to the endoplasmic reticulum membrane, to form phosphatidylcholine).

Reactions and transport:
1. PS(18:3(6Z,9Z,12Z)/20:1(13Z)) => Carbon dioxide + PE(18:3(6Z,9Z,12Z)/20:1(13Z)); catalyst: phosphatidylserine decarboxylase proenzyme 3 (PSD3)
2. Transport: PE(18:3(6Z,9Z,12Z)/20:1(13Z)) [Endoplasmic Reticulum] => PE(18:3(6Z,9Z,12Z)/20:1(13Z)) [Cytoplasm]
3. Water + PE(18:3(6Z,9Z,12Z)/20:1(13Z)) => DG(18:3(6Z,9Z,12Z)/20:1(13Z)/0:0) + O-Phosphoethanolamine; catalyst: non-specific phospholipase C4 (NPC4)
4. O-Phosphoethanolamine + S-Adenosylmethionine => S-Adenosylhomocysteine + Hydrogen Ion + N-methylethanolamine phosphate; catalyst: phosphoethanolamine N-methyltransferase 1 (XPL1); EC 2.1.1.103
5. N-methylethanolamine phosphate + S-Adenosylmethionine => S-Adenosylhomocysteine + Hydrogen Ion + N-dimethylethanolamine phosphate; catalyst: phosphoethanolamine N-methyltransferase 1 (XPL1); EC 2.1.1.103
6. N-dimethylethanolamine phosphate + S-Adenosylmethionine => S-Adenosylhomocysteine + Hydrogen Ion + Phosphorylcholine; catalyst: phosphoethanolamine N-methyltransferase 1 (XPL1)
7. Water + Phosphorylcholine => Choline + Pyrophosphate; catalyst: phosphoethanolamine/phosphocholine phosphatase (PEPC1); EC 3.1.3.75
8. Choline + Adenosine triphosphate => Adenosine diphosphate + Phosphorylcholine; catalyst: choline/ethanolamine kinase (CK1)
9. Cytidine triphosphate + Phosphorylcholine => CDP-Choline + Pyrophosphate; catalyst: choline-phosphate cytidylyltransferase 1 (CCT1); EC 2.7.7.15
10. DG(18:3(6Z,9Z,12Z)/20:1(13Z)/0:0) + CDP-Choline => Cytidine monophosphate + Hydrogen Ion + PC(18:3(6Z,9Z,12Z)/20:1(13Z)); catalyst: choline/ethanolaminephosphotransferase 1 (AAPT1); EC 2.7.8.2
11. Transport: PC(18:3(6Z,9Z,12Z)/20:1(13Z)) [Endoplasmic Reticulum] => PC(18:3(6Z,9Z,12Z)/20:1(13Z)) [Cytoplasm]
12. Water + PC(18:3(6Z,9Z,12Z)/20:1(13Z)) => Hydrogen Ion + Choline + PA(18:3(6Z,9Z,12Z)/20:1(13Z)); catalyst: phospholipase D alpha (PLDALPHA1)
13. Water + PC(18:3(6Z,9Z,12Z)/20:1(13Z)) => DG(18:3(6Z,9Z,12Z)/20:1(13Z)/0:0) + Phosphorylcholine; catalyst: non-specific phospholipase C4 (NPC4)
14. Cytidine triphosphate + Hydrogen Ion + N-dimethylethanolamine phosphate => CDP-N-dimethylethanolamine + Pyrophosphate; catalyst: choline-phosphate cytidylyltransferase 1 (CCT1); EC 2.7.7.-
15. DG(18:3(6Z,9Z,12Z)/20:1(13Z)/0:0) + CDP-N-dimethylethanolamine => Cytidine monophosphate + Hydrogen Ion + PE-NMe2(18:3(6Z,9Z,12Z)/20:1(13Z)); catalyst: choline/ethanolaminephosphotransferase 1 (AAPT1); EC 2.7.8.-
16. Transport: PE-NMe2(18:3(6Z,9Z,12Z)/20:1(13Z)) [Cytoplasm] => PE-NMe2(18:3(6Z,9Z,12Z)/20:1(13Z)) [Endoplasmic Reticulum]
17. PE-NMe2(18:3(6Z,9Z,12Z)/20:1(13Z)) + S-Adenosylmethionine => S-Adenosylhomocysteine + PC(18:3(6Z,9Z,12Z)/20:1(13Z)); catalyst: phosphatidyl-N-methylethanolamine N-methyltransferase (PLMT)
18. Cytidine triphosphate + Hydrogen Ion + N-methylethanolamine phosphate => CDP-N-methylethanolamine + Pyrophosphate; catalyst: choline-phosphate cytidylyltransferase 1 (CCT1); EC 2.7.7.57
19. DG(18:3(6Z,9Z,12Z)/20:1(13Z)/0:0) + CDP-N-methylethanolamine => Cytidine monophosphate + Hydrogen Ion + PE-NMe(18:3(6Z,9Z,12Z)/20:1(13Z)); catalyst: choline/ethanolaminephosphotransferase 1 (AAPT1); EC 2.7.8.-
20. Transport: PE-NMe(18:3(6Z,9Z,12Z)/20:1(13Z)) [Cytoplasm] => PE-NMe(18:3(6Z,9Z,12Z)/20:1(13Z)) [Endoplasmic Reticulum]
21. PE-NMe(18:3(6Z,9Z,12Z)/20:1(13Z)) + S-Adenosylmethionine => S-Adenosylhomocysteine + PE-NMe2(18:3(6Z,9Z,12Z)/20:1(13Z)); catalyst: phosphatidyl-N-methylethanolamine N-methyltransferase (PLMT)
22. Cytidine triphosphate + O-Phosphoethanolamine => CDP-Ethanolamine + Pyrophosphate; catalyst: ethanolamine-phosphate cytidylyltransferase (PECT1); EC 2.7.7.14
23. CDP-Ethanolamine + DG(18:3(6Z,9Z,12Z)/20:1(13Z)/0:0) => Cytidine monophosphate + PE(18:3(6Z,9Z,12Z)/20:1(13Z)); catalyst: choline/ethanolaminephosphotransferase 1 (AAPT1)
24. Water + PE(18:3(6Z,9Z,12Z)/20:1(13Z)) => Ethanolamine + PA(18:3(6Z,9Z,12Z)/20:1(13Z)); catalyst: phospholipase D alpha (PLDALPHA1)
25. Ethanolamine + Adenosine triphosphate => Adenosine diphosphate + Hydrogen Ion + O-Phosphoethanolamine; catalyst: choline/ethanolamine kinase (CK1); EC 2.7.1.82
26. Hydrogen Ion + L-Serine => Ethanolamine + Carbon dioxide; catalyst: serine decarboxylase (EMB1075); EC 4.1.1.-

Proteins:
choline-phosphate cytidylyltransferase 1 (CCT1, Q9ZV56); choline/ethanolamine kinase (CK1, Q9M9H6); serine decarboxylase (EMB1075, Q9MA74); phosphoethanolamine/phosphocholine phosphatase (PEPC1, Q9FZ62); phosphoethanolamine N-methyltransferase 1 (XPL1, Q9FR44); phospholipase D alpha (PLDALPHA1, Q38882); phosphatidyl-N-methylethanolamine N-methyltransferase (PLMT, Q9SAH5); phosphatidylserine decarboxylase proenzyme 3 (PSD3, A4GNA8); non-specific phospholipase C4 (NPC4, Q9SRQ7); choline/ethanolaminephosphotransferase 1 (AAPT1, O82567); ethanolamine-phosphate cytidylyltransferase (PECT1, Q9ZVI9)

Metabolites:
Adenosine diphosphate; Adenosine triphosphate; CDP-Choline; CDP-Ethanolamine; CDP-N-dimethylethanolamine; CDP-N-methylethanolamine; Carbon dioxide; Choline; Cytidine monophosphate; Cytidine triphosphate; DG(18:3(6Z,9Z,12Z)/20:1(13Z)/0:0); Ethanolamine; Hydrogen Ion; L-Serine; N-dimethylethanolamine phosphate; N-methylethanolamine phosphate; O-Phosphoethanolamine; PA(18:3(6Z,9Z,12Z)/20:1(13Z)); PC(18:3(6Z,9Z,12Z)/20:1(13Z)); PE(18:3(6Z,9Z,12Z)/20:1(13Z)); PE-NMe(18:3(6Z,9Z,12Z)/20:1(13Z)); PE-NMe2(18:3(6Z,9Z,12Z)/20:1(13Z)); PS(18:3(6Z,9Z,12Z)/20:1(13Z)); Phosphorylcholine; Pyrophosphate; S-Adenosylhomocysteine; S-Adenosylmethionine; Water

References:
PMID 25966764, PMID 22024570, PMID 22791820, PMID 17189343, PMID 22303259, PMID 15147879, PMID 11461929, PMID 23995083